Bacterial secretion system - Aeromonas sp. ASNIH3
KEGG pathway aea03070
Organism: Aeromonas sp. ASNIH3 (Prokaryotes > Bacteria > other Gammaproteobacteria > Aeromonas)
The steps and any description are KEGG's general ones. This genome's genes are matched to them by orthology.
Class: Environmental Information Processing > Membrane transport

Genes:
C2U39_01895: outer membrane channel protein TolC [K12340]
C2U39_04190: hypothetical protein [K12340]
gspD (C2U39_03215): type II secretion system protein GspD [K02453]
gspC (C2U39_03210): type II secretion system protein GspC [K02452]
gspF (C2U39_03225): type II secretion system protein GspF [K02455]
gspG (C2U39_03230): type II secretion system protein GspG [K02456]
gspH (C2U39_03235): type II secretion system protein GspH [K02457]
gspI (C2U39_03240): type II secretion system protein GspI [K02458]
gspJ (C2U39_03245): type II secretion system protein GspJ [K02459]
C2U39_03255: type II secretion protein K [K02460]
gspL (C2U39_03260): type II secretion system protein GspL [K02461]
C2U39_03265: type II secretion system protein M [K02462]
gspE (C2U39_03220): type II secretion system protein GspE [K02454; EC 7.4.2.8]
secD (C2U39_08405): protein translocase subunit SecD [K03072]
secD (C2U39_12740): protein translocase subunit SecD [K03072]
secF (C2U39_08410): protein translocase subunit SecF [K03074]
secF (C2U39_12735): protein translocase subunit SecF [K03074]
C2U39_20245: preprotein translocase subunit SecE [K03073]
C2U39_05320: preprotein translocase subunit SecG [K03075]
C2U39_00880: preprotein translocase subunit SecY [K03076]
C2U39_12745: preprotein translocase subunit YajC [K03210]
C2U39_22195: membrane protein insertase YidC [K03217]
C2U39_02665: preprotein translocase subunit SecA [K03070; EC 7.4.2.8]
C2U39_01110: signal recognition particle-docking protein FtsY [K03110]
C2U39_00715: protein-export chaperone SecB [K03071]
C2U39_19255: signal recognition particle protein [K03106; EC 3.6.5.4]
C2U39_01065: twin-arginine translocase TatA/TatE family subunit [K03116]
C2U39_21720: twin-arginine translocase subunit TatA [K03116]
C2U39_21715: twin-arginine translocase subunit TatB [K03117]
tatC (C2U39_21710): twin-arginine translocase subunit TatC [K03118]
C2U39_08890: type VI secretion system tip protein VgrG [K11904]
C2U39_16875: type VI secretion system tip protein VgrG [K11904]
C2U39_16880: type VI secretion system tube protein Hcp [K11903]
C2U39_08840: type VI secretion system lipoprotein TssJ [K11906]
icmF (C2U39_08875): type VI secretion system membrane subunit TssM [K11891]
C2U39_08850: type IV secretion protein DotU [K11892]
clpV (C2U39_08855): type VI secretion system ATPase TssH [K11907]
C2U39_22665: conjugal transfer coupling protein TraG
